Citric Acid Cycle in an organism or community that the file does not name
Subsystem of ZS_bin_9_pep (JianfengLiu1/Biohydrogen_GEMs_iMeta), a genome-scale metabolic model of an organism or community that the file does not name. It holds 3 reactions and 4 genes.
The model file names no subsystems; reactions are grouped by the subsystem or pathway that their identifiers have in BiGG, VMH, KEGG or MetaCyc, so a group may be only a fragment of its pathway.

1. 2-Oxogluterate dehydrogenase, EC 1.2.1.52, 1.2.4.2, 1.8.1.4, 2.3.1.61
   2-Oxoglutarate + CoA + NAD+ -> CO2 + NADH + Succinyl-CoA  (cytosol)
   Genes: ZS_bin_9_GM001660

2. Fumarase, EC 4.2.1.2
   Fumarate + H2O <-> L-Malate  (cytosol)
   Genes: ZS_bin_9_GM000415

3. MNXR84838
   2-Oxoglutarate + CoA + 2 Oxidized ferredoxin -> CO2 + 2 Reduced ferredoxin + H+ + Succinyl-CoA  (cytosol)
   Genes: ZS_bin_9_GM001394 and ZS_bin_9_GM001395

Genes: ZS_bin_9_GM001660, ZS_bin_9_GM000415, ZS_bin_9_GM001394, ZS_bin_9_GM001395